Citrate cycle (TCA cycle) in Alistipes obesi (metagenomic species pangenome msp_0225)
Subsystem of Gut microbiome atlas model msp_0225, a genome-scale metabolic model of Alistipes obesi (metagenomic species pangenome msp_0225). It holds 6 reactions.
The model file names no subsystems; reactions are grouped by the subsystem or pathway that their identifiers have in BiGG, VMH, KEGG or MetaCyc, so a group may be only a fragment of its pathway.

reaction | equation | compartment | EC | gene rule | PMID
rxn00248: (S)-malate:NAD+ oxidoreductase | NAD + L-Malate ⇌ NADH + Oxaloacetate + H+ | cytosol | 1.1.1.37 | - | -
rxn00250: Pyruvate:carbon-dioxide ligase (ADP-forming) | ATP + Pyruvate + H2CO3 ⇌ ADP + Phosphate + Oxaloacetate + H+ | cytosol | 6.4.1.1 | - | -
rxn00256: Citrate oxaloacetate-lyase ((pro-3S)-CH2COO- -> acetyl-CoA) | H2O + Acetyl-CoA + Oxaloacetate → CoA + H+ + Citrate | cytosol | 2.3.3.1, 2.3.3.3, 4.1.3.7 | - | -
rxn00799: (S)-Malate hydro-lyase | L-Malate ⇌ H2O + Fumarate | cytosol | 4.2.1.2 | - | -
rxn06109: Succinate:ubiquinone oxidoreductase | Succinate + Q ⇌ Fumarate + QH2 | cytosol | 1.3.5.1 | - | -
rxn14048: 2-oxoglutarate:ferredoxin oxidoreductase (decarboxylating) | CoA + 2-Oxoglutarate + 2 Oxidizedferredoxin → CO2 + 2 H+ + Succinyl-CoA + 2 Reducedferredoxin | cytosol | 1.2.7.3 | - | -